A KEGG organism pathway
Organism: Rhodococcus triatomae (Prokaryotes > Bacteria > Actinomycetota > Rhodococcus) (part 3 of 8)
Projected from a reference pathway through KEGG orthologs, so not all of it need apply to this organism.

[Reaction sequence 20]
6. UDP-N-acetyl-3-(1-carboxyvinyl)-D-glucosamine <=> UDP-N-acetylmuramate. UDP-N-acetylmuramate + NAD+ <=> UDP-N-acetyl-3-(1-carboxyvinyl)-D-glucosamine + NADH + H+ (R03191, EC 1.3.1.98). Catalysed by UDP-N-acetylmuramate dehydrogenase: G4H71_15220. Alternatively: UDP-N-acetylmuramate + NADP+ <=> UDP-N-acetyl-3-(1-carboxyvinyl)-D-glucosamine + NADPH + H+ (R03192, EC 1.3.1.98). Catalysed by UDP-N-acetylmuramate dehydrogenase: G4H71_15220.

[Reaction sequence 21 (genes listed for only part of it)]
1. Oxaloacetate + Propanoyl-CoA <=> 2-Methylcitrate. 2-Methylcitrate + CoA <=> Propanoyl-CoA + Oxaloacetate + H2O (R00931, EC 2.3.3.5). Catalysed by 2-methylcitrate synthase: G4H71_17255.
2. 2-Methylcitrate <=> 2-Methyl-trans-aconitate. Reaction R11263. No gene is listed for this step.
3. 2-Methyl-trans-aconitate <=> (Z)-But-2-ene-1,2,3-tricarboxylate. Reaction R11264. No gene is listed for this step.
- Alternative to steps 2-3: 2-Methylcitrate <=> (Z)-But-2-ene-1,2,3-tricarboxylate. 2-Methylcitrate <=> (Z)-But-2-ene-1,2,3-tricarboxylate + H2O (R04424, EC 4.2.1.79). Catalysed by 2-methylcitrate dehydratase: G4H71_06365, G4H71_17245.
4. (Z)-But-2-ene-1,2,3-tricarboxylate <=> (2S,3R)-3-Hydroxybutane-1,2,3-tricarboxylate. (2S,3R)-3-Hydroxybutane-1,2,3-tricarboxylate <=> (Z)-But-2-ene-1,2,3-tricarboxylate + H2O (R04425, EC 4.2.1.99). Catalysed by aconitate hydratase A / 2-methylisocitrate dehydratase: acnA.
5. (2S,3R)-3-Hydroxybutane-1,2,3-tricarboxylate <=> Succinate. (2S,3R)-3-Hydroxybutane-1,2,3-tricarboxylate <=> Pyruvate + Succinate (R00409, EC 4.1.3.30). Catalysed by isocitrate/methylisocitrate lyase: aceA (G4H71_15065); methylisocitrate lyase: prpB (G4H71_17250).
6. Succinate <=> Fumarate. Reaction R02164 (G4H71_17435, G4H71_17430, sdhC, G4H71_17440), as in step 8 of reaction sequence 7.
7. Fumarate <=> (S)-Malate. Reaction R01082 (G4H71_03925, G4H71_04075), as in step 9 of reaction sequence 7.
8. (S)-Malate <=> Oxaloacetate. Reaction R00361 (mqo), as in step 10 of reaction sequence 7.

[Reaction sequence 22]
1. L-Aspartate <=> 4-Phospho-L-aspartate. Reaction R00480 (G4H71_08360), as in step 1 of reaction sequence 11.
2. 4-Phospho-L-aspartate <=> L-Aspartate 4-semialdehyde. Reaction R02291 (G4H71_08355), as in step 2 of reaction sequence 11.
3. L-Aspartate 4-semialdehyde <=> L-Homoserine. L-Homoserine + NAD+ <=> L-Aspartate 4-semialdehyde + NADH + H+ (R01773, EC 1.1.1.3). Catalysed by homoserine dehydrogenase: G4H71_02565. Alternatively: L-Homoserine + NADP+ <=> L-Aspartate 4-semialdehyde + NADPH + H+ (R01775, EC 1.1.1.3). Catalysed by homoserine dehydrogenase: G4H71_02565.
4. L-Homoserine <=> O-Phospho-L-homoserine. ATP + L-Homoserine <=> ADP + O-Phospho-L-homoserine (R01771, EC 2.7.1.39). Catalysed by homoserine kinase: G4H71_02555.
5. O-Phospho-L-homoserine <=> L-Threonine. O-Phospho-L-homoserine + H2O <=> L-Threonine + Orthophosphate (R01466, EC 4.2.3.1). Catalysed by threonine synthase: G4H71_02560.

[Reaction sequence 23 (genes listed for only part of it)]
1. Geranylgeranyl diphosphate <=> Prephytoene diphosphate. 2 Geranylgeranyl diphosphate <=> Diphosphate + Prephytoene diphosphate (R02065, EC 2.5.1.32). Catalysed by 15-cis-phytoene synthase: G4H71_00950.
2. Prephytoene diphosphate <=> 15-cis-Phytoene. Prephytoene diphosphate <=> Diphosphate + 15-cis-Phytoene (R04218, EC 2.5.1.32). Catalysed by 15-cis-phytoene synthase: G4H71_00950.
3. 15-cis-Phytoene <=> 15,9'-dicis-Phytofluene. Reaction R09653. No gene is listed for this step.
4. 15,9'-dicis-Phytofluene <=> 9,15,9'-tricis-zeta-Carotene. Reaction R09654. No gene is listed for this step.
5. 9,15,9'-tricis-zeta-Carotene <=> 9,9'-dicis-zeta-Carotene. Reaction R09655. No gene is listed for this step.
6. 9,9'-dicis-zeta-Carotene <=> 7,9,9'-tricis-Neurosporene. Reaction R09656. No gene is listed for this step.
7. 7,9,9'-tricis-Neurosporene <=> 7,9,7',9'-tetracis-Lycopene. Reaction R09658. No gene is listed for this step.
8. 7,9,7',9'-tetracis-Lycopene <=> Lycopene. Reaction R07512. No gene is listed for this step.
9. From the product of step 2: 15-cis-Phytoene <=> all-trans-Phytofluene. 15-cis-Phytoene + Acceptor <=> all-trans-Phytofluene + Reduced acceptor (R09692, EC 1.3.99.28, 1.3.99.29, 1.3.99.31). Catalysed by phytoene desaturase: crtI (G4H71_00940).
10. all-trans-Phytofluene <=> all-trans-zeta-Carotene. all-trans-Phytofluene + Acceptor <=> all-trans-zeta-Carotene + Reduced acceptor (R04787, EC 1.3.99.28, 1.3.99.29, 1.3.99.31). Catalysed by phytoene desaturase: crtI.
11. all-trans-zeta-Carotene <=> all-trans-Neurosporene. all-trans-zeta-Carotene + Reduced acceptor + Oxygen <=> all-trans-Neurosporene + 2 H2O + Acceptor (R04798, EC 1.3.99.26, 1.3.99.28, 1.3.99.31). Catalysed by phytoene desaturase: crtI.
12. all-trans-Neurosporene <=> Lycopene. all-trans-Neurosporene + Reduced acceptor + Oxygen <=> Lycopene + Acceptor + 2 H2O (R04800, EC 1.3.99.26, 1.3.99.31). Catalysed by phytoene desaturase: crtI.

[Reaction sequence 24]
1. Very-long-chain acyl-CoA <=> Very-long-chain alpha-carboxyacyl-CoA. ATP + Very-long-chain acyl-CoA + HCO3- <=> ADP + Orthophosphate + Very-long-chain alpha-carboxyacyl-CoA (R13256, EC 6.4.1.-). Catalysed by acetyl-CoA/propionyl-CoA/long-chain acyl-CoA carboxylase, biotin carboxylase, biotin carboxyl carrier protein: G4H71_17605; long-chain acyl-CoA carboxylase carboxyl transferase subunit: G4H71_09100; propionyl-CoA/long-chain acyl-CoA carboxylase carboxyl transferase subunit: G4H71_17650; acyl-CoA carboxylase epsilon subunit: G4H71_17645.
2. New starting compound: Meromycolic acid <=> Meromycoloyl-[acp Pks13]. ATP + Meromycolic acid + Acyl-carrier protein <=> AMP + Diphosphate + Meromycoloyl-[acp Pks13] (R13274, EC 6.2.1.-). Catalysed by fatty acyl-AMP ligase FadD32: G4H71_09110.
3. Meromycoloyl-[acp Pks13] + Very-long-chain alpha-carboxyacyl-CoA + alpha,alpha-Trehalose <=> Trehalose mycolic-beta-ketoester. Meromycoloyl-[acp] + Very-long-chain alpha-carboxyacyl-CoA + alpha,alpha-Trehalose <=> Trehalose mycolic-beta-ketoester + CoA + CO2 + Acyl-carrier protein (R13275). Catalysed by polyketide synthase 13: G4H71_09105.
4. Trehalose mycolic-beta-ketoester <=> Trehalose monomycolate. Trehalose monomycolate + NADP+ <=> Trehalose mycolic-beta-ketoester + NADPH + H+ (R13276). Catalysed by mycolic acid reductase: G4H71_02185.
5. Trehalose monomycolate <=> Trehalose dimycolate. 2 Trehalose monomycolate <=> alpha,alpha-Trehalose + Trehalose dimycolate (R13277, EC 2.3.1.122). Catalysed by diacylglycerol O-acyltransferase / trehalose O-mycolyltransferase / mycolyltransferase Ag85: G4H71_06325, G4H71_09135, G4H71_09140, G4H71_12995, G4H71_13000, G4H71_14910.
6. From the product of step 4: Trehalose monomycolate <=> mAGP. Trehalose monomycolate + AGP <=> alpha,alpha-Trehalose + mAGP (R13278, EC 2.3.1.-). Catalysed by diacylglycerol O-acyltransferase / trehalose O-mycolyltransferase / mycolyltransferase Ag85: G4H71_06325, G4H71_09135, G4H71_09140, G4H71_12995, G4H71_13000, G4H71_14910.
7. From the product of step 4: Trehalose monomycolate + D-Glucose <=> Glucose monomycolate. Trehalose monomycolate + D-Glucose <=> alpha,alpha-Trehalose + Glucose monomycolate (R13280, EC 2.3.1.-). Catalysed by diacylglycerol O-acyltransferase / trehalose O-mycolyltransferase / mycolyltransferase Ag85: G4H71_06325, G4H71_09135, G4H71_09140, G4H71_12995, G4H71_13000, G4H71_14910.

[Reaction sequence 25]
1. IMP <=> Xanthosine 5'-phosphate. IMP + NAD+ + H2O <=> Xanthosine 5'-phosphate + NADH + H+ (R01130, EC 1.1.1.205). Catalysed by IMP dehydrogenase: guaB (G4H71_17060), G4H71_17065.
2. Xanthosine 5'-phosphate <=> GMP. ATP + Xanthosine 5'-phosphate + Ammonia <=> AMP + Diphosphate + GMP (R01230, EC 6.3.5.2). Catalysed by GMP synthase (glutamine-hydrolysing): guaA (G4H71_17075). Alternatively: ATP + Xanthosine 5'-phosphate + L-Glutamine + H2O <=> AMP + Diphosphate + GMP + L-Glutamate (R01231, EC 6.3.5.2). Catalysed by GMP synthase (glutamine-hydrolysing): guaA.
3. GMP <=> GDP. ATP + GMP <=> ADP + GDP (R00332, EC 2.7.4.8). Catalysed by guanylate kinase: gmk (G4H71_20915).
4. GDP <=> GTP. ATP + GDP <=> ADP + GTP (R00330, EC 2.7.4.6). Catalysed by nucleoside-diphosphate kinase: ndk.

[Reaction sequence 26]
1. UMP <=> UDP. ATP + UMP <=> ADP + UDP (R00158, EC 2.7.4.22). Catalysed by uridylate kinase: G4H71_19205.
2. UDP <=> UTP. ATP + UDP <=> ADP + UTP (R00156, EC 2.7.4.6). Catalysed by nucleoside-diphosphate kinase: ndk.
3. UTP <=> CTP. ATP + UTP + Ammonia <=> ADP + Orthophosphate + CTP (R00571, EC 6.3.4.2). Catalysed by CTP synthase: G4H71_22265. Alternatively: ATP + UTP + L-Glutamine + H2O <=> ADP + Orthophosphate + CTP + L-Glutamate (R00573, EC 6.3.4.2). Catalysed by CTP synthase: G4H71_22265.
4. CTP <=> CDP. ATP + CDP <=> ADP + CTP (R00570, EC 2.7.4.6). Catalysed by nucleoside-diphosphate kinase: ndk.

[Reaction sequence 27]
1. L-Aspartate <=> 4-Phospho-L-aspartate. Reaction R00480 (G4H71_08360), as in step 1 of reaction sequence 11.
2. 4-Phospho-L-aspartate <=> L-Aspartate 4-semialdehyde. Reaction R02291 (G4H71_08355), as in step 2 of reaction sequence 11.
3. L-Aspartate 4-semialdehyde <=> L-2,4-Diaminobutanoate. L-Glutamate + L-Aspartate 4-semialdehyde <=> 2-Oxoglutarate + L-2,4-Diaminobutanoate (R06977, EC 2.6.1.76). Catalysed by diaminobutyrate-2-oxoglutarate transaminase: ectB (G4H71_01815).
4. L-2,4-Diaminobutanoate <=> N(gamma)-Acetyldiaminobutyrate. L-2,4-Diaminobutanoate + Acetyl-CoA <=> N(gamma)-Acetyldiaminobutyrate + CoA (R06978, EC 2.3.1.178). Catalysed by L-2,4-diaminobutyric acid acetyltransferase: ectA (G4H71_01810).
5. N(gamma)-Acetyldiaminobutyrate <=> Ectoine. N(gamma)-Acetyldiaminobutyrate <=> H2O + Ectoine (R06979, EC 4.2.1.108). Catalysed by L-ectoine synthase: G4H71_01820.

[Reaction sequence 28]
1. Pantothenate <=> D-4'-Phosphopantothenate. ATP + Pantothenate <=> ADP + D-4'-Phosphopantothenate (R03018, EC 2.7.1.33). Catalysed by type I pantothenate kinase: G4H71_04265; type III pantothenate kinase: G4H71_07845.
2. D-4'-Phosphopantothenate <=> (R)-4'-Phosphopantothenoyl-L-cysteine. CTP + D-4'-Phosphopantothenate + L-Cysteine <=> CMP + Diphosphate + (R)-4'-Phosphopantothenoyl-L-cysteine (R04231, EC 6.3.2.5). Catalysed by phosphopantothenoylcysteine decarboxylase / phosphopantothenate---cysteine ligase: coaBC (G4H71_20925).
3. (R)-4'-Phosphopantothenoyl-L-cysteine <=> Pantetheine 4'-phosphate. (R)-4'-Phosphopantothenoyl-L-cysteine <=> Pantetheine 4'-phosphate + CO2 (R03269, EC 4.1.1.36). Catalysed by phosphopantothenoylcysteine decarboxylase / phosphopantothenate---cysteine ligase: coaBC.
4. Pantetheine 4'-phosphate <=> Dephospho-CoA. ATP + Pantetheine 4'-phosphate <=> Diphosphate + Dephospho-CoA (R03035, EC 2.7.7.3). Catalysed by pantetheine-phosphate adenylyltransferase: coaD (G4H71_18905).
5. Dephospho-CoA <=> CoA. ATP + Dephospho-CoA <=> ADP + CoA (R00130, EC 2.7.1.24). Catalysed by dephospho-CoA kinase: G4H71_00280.

[Reaction sequence 29]
1. Pimeloyl-[acyl-carrier protein] <=> 8-Amino-7-oxononanoate. Pimeloyl-[acyl-carrier protein] + L-Alanine <=> 8-Amino-7-oxononanoate + Acyl-carrier protein + CO2 (R10124, EC 2.3.1.47). Catalysed by 8-amino-7-oxononanoate synthase: G4H71_00700.
2. New starting compound: Pimeloyl-CoA <=> 8-Amino-7-oxononanoate. Pimeloyl-CoA + L-Alanine <=> 8-Amino-7-oxononanoate + CoA + CO2 (R03210, EC 2.3.1.47). Catalysed by 8-amino-7-oxononanoate synthase: G4H71_00700.
3. 8-Amino-7-oxononanoate <=> 7,8-Diaminononanoate. S-Adenosyl-L-methionine + 8-Amino-7-oxononanoate <=> S-Adenosyl-4-methylthio-2-oxobutanoate + 7,8-Diaminononanoate (R03231, EC 2.6.1.62). Catalysed by adenosylmethionine---8-amino-7-oxononanoate aminotransferase: G4H71_00705.
4. 7,8-Diaminononanoate <=> Dethiobiotin. ATP + 7,8-Diaminononanoate + CO2 <=> ADP + Orthophosphate + Dethiobiotin (R03182, EC 6.3.3.3). Catalysed by dethiobiotin synthetase: bioD (G4H71_00695).
5. Dethiobiotin <=> Biotin. Dethiobiotin + Sulfur donor + 2 S-Adenosyl-L-methionine + 2 e- + 2 H+ <=> Biotin + 2 L-Methionine + 2 5'-Deoxyadenosine (R01078, EC 2.8.1.6). Catalysed by biotin synthase: bioB (G4H71_00675).

[Reaction sequence 30]
1. Sulfate <=> Adenylyl sulfate. ATP + Sulfate <=> Diphosphate + Adenylyl sulfate (R00529, EC 2.7.7.4). Catalysed by bifunctional enzyme CysN/CysC: cysC (G4H71_02610), cysC (G4H71_08695); sulfate adenylyltransferase subunit 1: G4H71_01630; sulfate adenylyltransferase subunit 2: G4H71_01625, cysD (G4H71_02615), cysD (G4H71_08700).
2. Adenylyl sulfate <=> 3'-Phosphoadenylyl sulfate. ATP + Adenylyl sulfate <=> ADP + 3'-Phosphoadenylyl sulfate (R00509, EC 2.7.1.25). Catalysed by bifunctional enzyme CysN/CysC: cysC.
3. 3'-Phosphoadenylyl sulfate <=> Sulfite. Thioredoxin + 3'-Phosphoadenylyl sulfate <=> Thioredoxin disulfide + Sulfite + Adenosine 3',5'-bisphosphate (R02021, EC 1.8.4.8). Catalysed by phosphoadenosine phosphosulfate reductase: G4H71_01620.
4. Sulfite <=> Hydrogen sulfide. Hydrogen sulfide + 3 NADP+ + 3 H2O <=> Sulfite + 3 NADPH + 3 H+ (R00858, EC 1.8.1.2). Catalysed by sulfite reductase (NADPH) flavoprotein alpha-component: G4H71_02960, G4H71_10200, G4H71_21105. Alternatively: Hydrogen sulfide + 6 Oxidized ferredoxin + 3 H2O <=> Sulfite + 6 Reduced ferredoxin + 6 H+ (R00859, EC 1.8.7.1). Catalysed by sulfite reductase (ferredoxin): G4H71_01615.

[Reaction sequence 31]
1. Acetyl-CoA <=> Malonyl-CoA. Reaction R00742 (G4H71_17920, G4H71_17605, G4H71_01325), as in step 1 of reaction sequence 3.
2. Malonyl-CoA <=> Malonyl-[acyl-carrier protein]. Reaction R01626 (G4H71_01310, G4H71_02270), as in step 2 of reaction sequence 3.
3. From the substrate of step 1: Acetyl-CoA <=> Acetyl-[acyl-carrier protein]. Acetyl-CoA + Acyl-carrier protein <=> CoA + Acetyl-[acyl-carrier protein] (R01624, EC 2.3.1.-). Catalysed by fatty acid synthase, bacteria type: G4H71_02270.
4. Acetyl-[acyl-carrier protein] + Malonyl-[acyl-carrier protein] <=> Acetoacetyl-[acp]. Reaction R04355 (G4H71_02270), as in step 1 of reaction sequence 1.
- Alternative to steps 3-4: Acetyl-CoA + Malonyl-[acyl-carrier protein] <=> Acetoacetyl-[acp]. Acetyl-CoA + Malonyl-[acyl-carrier protein] <=> Acetoacetyl-[acp] + CoA + CO2 (R10707, EC 2.3.1.180). Catalysed by 3-oxoacyl-[acyl-carrier-protein] synthase III: G4H71_11395, G4H71_11400, G4H71_11890.

[Reaction sequence 32]
1. Decaprenol phosphate + UDP-N-acetyl-D-glucosamine <=> GlcNAc-pyrophosphoryldecaprenol. UDP-N-acetyl-D-glucosamine + Decaprenol phosphate <=> UMP + GlcNAc-pyrophosphoryldecaprenol (R12075, EC 2.7.8.35). Catalysed by UDP-GlcNAc:undecaprenyl-phosphate/decaprenyl-phosphate GlcNAc-1-phosphate transferase: G4H71_02525.
2. GlcNAc-pyrophosphoryldecaprenol + dTDP-L-rhamnose <=> Rhamnosyl-N-acetyl-glucosaminyl-decaprenyl diphosphate. dTDP-L-rhamnose + GlcNAc-pyrophosphoryldecaprenol <=> dTDP + Rhamnosyl-N-acetyl-glucosaminyl-decaprenyl diphosphate (R12077, EC 2.4.1.289). Catalysed by N-acetylglucosaminyl-diphospho-decaprenol L-rhamnosyltransferase: G4H71_17725.
3. Rhamnosyl-N-acetyl-glucosaminyl-decaprenyl diphosphate + UDP-alpha-D-galactofuranose <=> Glycolipid 3. UDP-alpha-D-galactofuranose + Rhamnosyl-N-acetyl-glucosaminyl-decaprenyl diphosphate <=> UDP + Glycolipid 3 (R12078, EC 2.4.1.287). Catalysed by rhamnopyranosyl-N-acetylglucosaminyl-diphospho-decaprenol beta-1,3/1,4-galactofuranosyltransferase: G4H71_08915.
4. Glycolipid 3 <=> Glycolipid 4. UDP-alpha-D-galactofuranose + Glycolipid 3 <=> UDP + Glycolipid 4 (R12079, EC 2.4.1.287). Catalysed by rhamnopyranosyl-N-acetylglucosaminyl-diphospho-decaprenol beta-1,3/1,4-galactofuranosyltransferase: G4H71_08915.
5. Glycolipid 4 <=> Glycolipid 5. UDP-alpha-D-galactofuranose + Glycolipid 4 <=> UDP + Glycolipid 5 (R12080, EC 2.4.1.288). Catalysed by galactofuranosylgalactofuranosylrhamnosyl-N-acetylglucosaminyl-diphospho-decaprenol beta-1,5/1,6-galactofuranosyltransferase: G4H71_08950, G4H71_09160.

[Reaction sequence 33]
1. L-Glutamate <=> 4-Aminobutanoate. L-Glutamate <=> 4-Aminobutanoate + CO2 (R00261, EC 4.1.1.15). Catalysed by glutamate decarboxylase: G4H71_13880.
2. 4-Aminobutanoate <=> Succinate semialdehyde. 4-Aminobutanoate + 2-Oxoglutarate <=> Succinate semialdehyde + L-Glutamate (R01648, EC 2.6.1.19). Catalysed by 4-aminobutyrate aminotransferase: G4H71_02925.
3. Succinate semialdehyde <=> Succinate. Succinate semialdehyde + NAD+ + H2O <=> Succinate + NADH + H+ (R00713, EC 1.2.1.16). Catalysed by succinate-semialdehyde dehydrogenase / glutarate-semialdehyde dehydrogenase: G4H71_02855, G4H71_02915, G4H71_05435, G4H71_09480, G4H71_10650. Alternatively: Succinate semialdehyde + NADP+ + H2O <=> Succinate + NADPH + H+ (R00714, EC 1.2.1.16, 1.2.1.79). Catalysed by succinate-semialdehyde dehydrogenase / glutarate-semialdehyde dehydrogenase: G4H71_02855, G4H71_02915, G4H71_05435, G4H71_09480, G4H71_10650.

[Reaction sequence 34]
1. L-Methionine <=> S-Adenosyl-L-methionine. Orthophosphate + Diphosphate + S-Adenosyl-L-methionine <=> ATP + L-Methionine + H2O (R00177, EC 2.5.1.6). Catalysed by S-adenosylmethionine synthetase: G4H71_20930.
2. S-Adenosyl-L-methionine <=> S-Adenosyl-L-homocysteine. S-Adenosyl-L-methionine + DNA cytosine <=> S-Adenosyl-L-homocysteine + 5-Methylcytosine in DNA (R04858, EC 2.1.1.37). Catalysed by DNA (cytosine-5)-methyltransferase 1: G4H71_03030, dcm (G4H71_08825).
3. S-Adenosyl-L-homocysteine <=> L-Homocysteine. S-Adenosyl-L-homocysteine + H2O <=> Adenosine + L-Homocysteine (R00192, EC 3.13.2.1). Catalysed by adenosylhomocysteinase: G4H71_17815.
4. L-Serine + L-Homocysteine <=> L-Cystathionine. L-Serine + L-Homocysteine <=> L-Cystathionine + H2O (R01290, EC 4.2.1.22). Catalysed by cystathionine beta-synthase: G4H71_04360.

[Reaction sequence 35]
1. IMP <=> N6-(1,2-Dicarboxyethyl)-AMP. GTP + IMP + L-Aspartate <=> GDP + Orthophosphate + N6-(1,2-Dicarboxyethyl)-AMP (R01135, EC 6.3.4.4). Catalysed by adenylosuccinate synthase: G4H71_13995.
2. N6-(1,2-Dicarboxyethyl)-AMP <=> AMP. N6-(1,2-Dicarboxyethyl)-AMP <=> Fumarate + AMP (R01083, EC 4.3.2.2). Catalysed by adenylosuccinate lyase: G4H71_06795.
3. AMP <=> ADP. ATP + AMP <=> 2 ADP (R00127, EC 2.7.4.3). Catalysed by adenylate kinase: G4H71_16780.
4. ADP <=> ATP. ATP + NDP <=> ADP + Nucleoside triphosphate (R00331, EC 2.7.4.6). Catalysed by nucleoside-diphosphate kinase: ndk.

[Reaction sequence 36]
1. alpha-D-Glucose <=> alpha-D-Glucose 6-phosphate. Reaction R01786 (G4H71_00985, G4H71_12790), as in step 1 of reaction sequence 9. Alternatively: Reaction R02189 (G4H71_20045), as in step 1 of reaction sequence 9.
2. alpha-D-Glucose 6-phosphate <=> D-Glucose 1-phosphate. D-Glucose 1-phosphate <=> alpha-D-Glucose 6-phosphate (R00959, EC 5.4.2.2). Catalysed by phosphoglucomutase: G4H71_18285.
3. D-Glucose 1-phosphate <=> UDP-glucose. UTP + D-Glucose 1-phosphate <=> Diphosphate + UDP-glucose (R00289, EC 2.7.7.9). Catalysed by UTP--glucose-1-phosphate uridylyltransferase: G4H71_05170.

[Reaction sequence 37]
1. Choline <=> Betaine aldehyde. Choline + Oxygen <=> Betaine aldehyde + Hydrogen peroxide (R01022, EC 1.1.3.17). Catalysed by choline oxidase: G4H71_19750.
2. Betaine aldehyde <=> Betaine. Betaine aldehyde + NAD+ + H2O <=> Betaine + NADH + 2 H+ (R02565, EC 1.2.1.8). Catalysed by betaine-aldehyde dehydrogenase: G4H71_19755. Alternatively: Betaine aldehyde + NADP+ + H2O <=> Betaine + NADPH + 2 H+ (R02566, EC 1.2.1.8). Catalysed by betaine-aldehyde dehydrogenase: G4H71_19755. Alternatively: Betaine aldehyde + Oxygen + H2O <=> Betaine + Hydrogen peroxide (R08211, EC 1.1.3.17). Catalysed by choline oxidase: G4H71_19750.

[Reaction sequence 38]
1. Glycine + Lipoylprotein <=> [Protein]-S8-aminomethyldihydrolipoyllysine + CO2 (R03425, EC 1.4.4.2). Catalysed by glycine cleavage system P protein (glycine dehydrogenase): gcvP (G4H71_22050).
2. [Protein]-S8-aminomethyldihydrolipoyllysine + Tetrahydrofolate <=> Dihydrolipoylprotein + 5,10-Methylenetetrahydrofolate + Ammonia (R04125, EC 2.1.2.10). Catalysed by glycine cleavage system T protein (aminomethyltransferase): gcvT (G4H71_01125).
3. Dihydrolipoylprotein <=> Lipoylprotein. Dihydrolipoylprotein + NAD+ <=> Lipoylprotein + NADH + H+ (R03815, EC 1.8.1.4). Catalysed by dihydrolipoyl dehydrogenase: lpdA.
4. From the substrate of step 2: Glycine + Tetrahydrofolate <=> Ammonia + 5,10-Methylenetetrahydrofolate. Glycine + Tetrahydrofolate + NAD+ <=> 5,10-Methylenetetrahydrofolate + Ammonia + CO2 + NADH + H+ (R01221, EC 1.4.1.27). Catalysed by glycine cleavage system P protein (glycine dehydrogenase): gcvP; dihydrolipoyl dehydrogenase: lpdA; glycine cleavage system T protein (aminomethyltransferase): gcvT; glycine cleavage system H protein: gcvH (G4H71_22075).

[Reaction sequence 39]
1. 3-Methyl-2-oxobutanoic acid + Acetyl-CoA <=> alpha-Isopropylmalate. alpha-Isopropylmalate + CoA <=> Acetyl-CoA + 3-Methyl-2-oxobutanoic acid + H2O (R01213, EC 2.3.3.13). Catalysed by 2-isopropylmalate synthase: leuA (G4H71_08450).
2. alpha-Isopropylmalate => (2R,3S)-3-Isopropylmalate. alpha-Isopropylmalate <=> 2-Isopropylmaleate + H2O (R03968, EC 4.2.1.33). Catalysed by 3-isopropylmalate/(R)-2-methylmalate dehydratase large subunit: leuC (G4H71_18815); 3-isopropylmalate/(R)-2-methylmalate dehydratase small subunit: leuD (G4H71_18820). Then: (2R,3S)-3-Isopropylmalate <=> 2-Isopropylmaleate + H2O (R04001, EC 4.2.1.33). Catalysed by 3-isopropylmalate/(R)-2-methylmalate dehydratase large subunit: leuC; 3-isopropylmalate/(R)-2-methylmalate dehydratase small subunit: leuD.
3. (2R,3S)-3-Isopropylmalate <=> 4-Methyl-2-oxopentanoate. (2R,3S)-3-Isopropylmalate + NAD+ <=> (2S)-2-Isopropyl-3-oxosuccinate + NADH + H+ (R04426, EC 1.1.1.85). Catalysed by 3-isopropylmalate dehydrogenase: G4H71_00315, G4H71_18770. Then: 4-Methyl-2-oxopentanoate + CO2 <=> (2S)-2-Isopropyl-3-oxosuccinate (R01652). Non-enzymatic.

[Reaction sequence 40]
1. D-Glucose 1-phosphate <=> dTDP-glucose. dTTP + D-Glucose 1-phosphate <=> Diphosphate + dTDP-glucose (R02328, EC 2.7.7.24). Catalysed by glucose-1-phosphate thymidylyltransferase: rfbA (G4H71_08980).
2. dTDP-glucose <=> dTDP-4-oxo-6-deoxy-D-glucose. dTDP-glucose <=> dTDP-4-oxo-6-deoxy-D-glucose + H2O (R06513, EC 4.2.1.46). Catalysed by dTDP-glucose 4,6-dehydratase: rfbB (G4H71_08975).
3. dTDP-4-oxo-6-deoxy-D-glucose <=> dTDP-4-dehydro-beta-L-rhamnose (R06514, EC 5.1.3.13). Catalysed by dTDP-4-dehydrorhamnose 3,5-epimerase: G4H71_08985.
4. dTDP-4-dehydro-beta-L-rhamnose <=> dTDP-L-rhamnose. dTDP-L-rhamnose + NADP+ <=> dTDP-4-dehydro-beta-L-rhamnose + NADPH + H+ (R02777, EC 1.1.1.133). Catalysed by dTDP-4-dehydrorhamnose reductase: rfbD (G4H71_17720).

[Reaction sequence 41 (genes listed for only part of it)]
1. D-Glucose 1-phosphate <=> UDP-glucose. Reaction R00289 (G4H71_05170), as in step 3 of reaction sequence 36.
2. UDP-glucose <=> Amylose. UDP-glucose + Amylose <=> UDP + Amylose (R00292, EC 2.4.1.11). Catalysed by glycogen synthase: G4H71_18625.
3. From the substrate of step 1: D-Glucose 1-phosphate <=> ADP-glucose. ATP + D-Glucose 1-phosphate <=> Diphosphate + ADP-glucose (R00948, EC 2.7.7.27). Catalysed by glucose-1-phosphate adenylyltransferase: glgC (G4H71_03685).
4. ADP-glucose <=> Amylose. Reaction R02421. No gene is listed for this step.
5. Amylose <=> Starch (R02110, EC 2.4.1.18). Catalysed by 1,4-alpha-glucan branching enzyme: glgB (G4H71_02390); 1,4-alpha-glucan branching enzyme: G4H71_18630.

[Reaction sequence 42]
1. Octanoyl-[acp] <=> [Lipoyl-carrier protein E2]-N6-octanoyl-L-lysine. Octanoyl-[acp] + Lipoyl-carrier protein E2 <=> [Lipoyl-carrier protein E2]-N6-octanoyl-L-lysine + Acyl-carrier protein (R12427, EC 2.3.1.181). Catalysed by lipoyl(octanoyl) transferase: lipB (G4H71_01150).
2. [Lipoyl-carrier protein E2]-N6-octanoyl-L-lysine <=> Enzyme N6-(dihydrolipoyl)lysine. [Lipoyl-carrier protein E2]-N6-octanoyl-L-lysine + [Fe-S] cluster scaffold protein carrying a [4Fe-4S]2+ cluster + 2 S-Adenosyl-L-methionine + 2 Reduced [2Fe-2S] ferredoxin + 8 H+ <=> Enzyme N6-(dihydrolipoyl)lysine + [Fe-S] cluster scaffold protein + 2 Hydrogen sulfide + 4 Fe2+ + 2 L-Methionine + 2 5'-Deoxyadenosine + 2 Oxidized [2Fe-2S] ferredoxin (R12423, EC 2.8.1.8). Catalysed by lipoyl synthase: lipA (G4H71_01155).
3. From the substrate of step 1: Octanoyl-[acp] <=> [Glycine cleavage system H]-N6-octanoyl-L-lysine. Octanoyl-[acp] + Glycine cleavage system H <=> [Glycine cleavage system H]-N6-octanoyl-L-lysine + Acyl-carrier protein (R12428, EC 2.3.1.181). Catalysed by lipoyl(octanoyl) transferase: lipB.
4. [Glycine cleavage system H]-N6-octanoyl-L-lysine <=> Dihydrolipoylprotein. [Glycine cleavage system H]-N6-octanoyl-L-lysine + [Fe-S] cluster scaffold protein carrying a [4Fe-4S]2+ cluster + 2 S-Adenosyl-L-methionine + 2 Reduced [2Fe-2S] ferredoxin + 8 H+ <=> Dihydrolipoylprotein + [Fe-S] cluster scaffold protein + 2 Hydrogen sulfide + 4 Fe2+ + 2 L-Methionine + 2 5'-Deoxyadenosine + 2 Oxidized [2Fe-2S] ferredoxin (R12424, EC 2.8.1.8). Catalysed by lipoyl synthase: lipA.

[Reaction sequence 43]
1. 3-Phospho-D-glycerate <=> 3-Phosphonooxypyruvate. 3-Phospho-D-glycerate + NAD+ <=> 3-Phosphonooxypyruvate + NADH + H+ (R01513, EC 1.1.1.95). Catalysed by D-3-phosphoglycerate dehydrogenase / 2-oxoglutarate reductase: G4H71_18765.
2. 3-Phosphonooxypyruvate <=> O-Phospho-L-serine. O-Phospho-L-serine + 2-Oxoglutarate <=> 3-Phosphonooxypyruvate + L-Glutamate (R04173, EC 2.6.1.52). Catalysed by phosphoserine aminotransferase: G4H71_05960.
3. O-Phospho-L-serine <=> L-Serine. O-Phospho-L-serine + H2O <=> L-Serine + Orthophosphate (R00582, EC 3.1.3.3). Catalysed by phosphoserine phosphatase: serB (G4H71_18560).

[Reaction sequence 44]
1. L-Glutamate <=> L-Glutamyl 5-phosphate. ATP + L-Glutamate <=> ADP + L-Glutamyl 5-phosphate (R00239, EC 2.7.2.11). Catalysed by glutamate 5-kinase: G4H71_01835.
2. L-Glutamyl 5-phosphate <=> L-Glutamate 5-semialdehyde. L-Glutamate 5-semialdehyde + Orthophosphate + NADP+ <=> L-Glutamyl 5-phosphate + NADPH + H+ (R03313, EC 1.2.1.41). Catalysed by glutamate-5-semialdehyde dehydrogenase: G4H71_01795.
3. L-Glutamate 5-semialdehyde <=> (S)-1-Pyrroline-5-carboxylate. L-Glutamate 5-semialdehyde <=> (S)-1-Pyrroline-5-carboxylate + H2O (R03314). Non-enzymatic.
4. (S)-1-Pyrroline-5-carboxylate <=> L-Proline. L-Proline + NADP+ <=> (S)-1-Pyrroline-5-carboxylate + NADPH + H+ (R01251, EC 1.5.1.2). Catalysed by pyrroline-5-carboxylate reductase: G4H71_15600.

[Reaction sequence 45]
1. Propanoyl-CoA <=> (S)-Methylmalonyl-CoA. ATP + Propanoyl-CoA + HCO3- <=> ADP + Orthophosphate + (S)-Methylmalonyl-CoA (R01859, EC 6.4.1.3). Catalysed by acetyl-CoA/propionyl-CoA/long-chain acyl-CoA carboxylase, biotin carboxylase, biotin carboxyl carrier protein: G4H71_17605; acetyl-CoA/propionyl-CoA carboxylase carboxyl transferase subunit: G4H71_01325; propionyl-CoA/long-chain acyl-CoA carboxylase carboxyl transferase subunit: G4H71_17650; acyl-CoA carboxylase epsilon subunit: G4H71_17645.
2. (S)-Methylmalonyl-CoA <=> (R)-Methylmalonyl-CoA. (R)-Methylmalonyl-CoA <=> (S)-Methylmalonyl-CoA (R02765, EC 5.1.99.1). Catalysed by methylmalonyl-CoA/ethylmalonyl-CoA epimerase: mce (G4H71_02415).
3. (R)-Methylmalonyl-CoA <=> Succinyl-CoA (R00833, EC 5.4.99.2). Catalysed by methylmalonyl-CoA mutase: mutA (G4H71_21290), scpA (G4H71_21295).

[Reaction sequence 46]
1. Nitrate <=> Nitrite. Nitrite + Acceptor + H2O <=> Nitrate + Reduced acceptor (R00798, EC 1.7.99.-). Catalysed by nitrate reductase / nitrite oxidoreductase, alpha subunit: G4H71_19495; nitrate reductase / nitrite oxidoreductase, beta subunit: narH (G4H71_19500); nitrate reductase gamma subunit: narI (G4H71_19510). Alternatively: Nitrate + Hydroquinone <=> Nitrite + Quinone + H2O (R09497, EC 1.7.5.1). Catalysed by nitrate reductase / nitrite oxidoreductase, alpha subunit: G4H71_19495; nitrate reductase / nitrite oxidoreductase, beta subunit: narH; nitrate reductase gamma subunit: narI.
2. Nitrite <=> Ammonia. Ammonia + 3 NAD+ + 2 H2O <=> Nitrite + 3 NADH + 3 H+ (R00787, EC 1.7.1.15). Catalysed by nitrite reductase (NADH) large subunit: nirB (G4H71_18020); nitrite reductase (NADH) small subunit: nirD (G4H71_18025).

[Reaction sequence 47]
1. Phosphatidate <=> CDP-diacylglycerol. CTP + Phosphatidate <=> Diphosphate + CDP-diacylglycerol (R01799, EC 2.7.7.41). Catalysed by phosphatidate cytidylyltransferase: G4H71_19215.
2. CDP-diacylglycerol <=> Phosphatidylserine. CDP-diacylglycerol + L-Serine <=> CMP + Phosphatidylserine (R01800, EC 2.7.8.8). Catalysed by CDP-diacylglycerol---serine O-phosphatidyltransferase: pssA (G4H71_14805).
3. Phosphatidylserine <=> Phosphatidylethanolamine. Phosphatidylserine <=> Phosphatidylethanolamine + CO2 (R02055, EC 4.1.1.65). Catalysed by phosphatidylserine decarboxylase: G4H71_14810.

[Reaction sequence 48]
1. Carbamoyl phosphate + L-Ornithine <=> L-Citrulline. Carbamoyl phosphate + L-Ornithine <=> Orthophosphate + L-Citrulline (R01398, EC 2.1.3.3). Catalysed by ornithine carbamoyltransferase: argF (G4H71_00055).
2. L-Citrulline + L-Aspartate <=> N-(L-Arginino)succinate. ATP + L-Citrulline + L-Aspartate <=> AMP + Diphosphate + N-(L-Arginino)succinate (R01954, EC 6.3.4.5). Catalysed by argininosuccinate synthase: G4H71_00045.
3. N-(L-Arginino)succinate <=> L-Arginine + Fumarate. N-(L-Arginino)succinate <=> Fumarate + L-Arginine (R01086, EC 4.3.2.1). Catalysed by argininosuccinate lyase: argH (G4H71_00040).

[Reaction sequence 49]
1. D-Fructose 6-phosphate <=> D-Mannose 6-phosphate. D-Mannose 6-phosphate <=> D-Fructose 6-phosphate (R00772, EC 5.3.1.8). Catalysed by mannose-6-phosphate isomerase: manA (G4H71_17795).
2. D-Mannose 6-phosphate <=> D-Mannose 1-phosphate (R01818, EC 5.4.2.8). Catalysed by phosphomannomutase: G4H71_17495, G4H71_17785.
3. D-Mannose 1-phosphate <=> GDP-mannose. GTP + D-Mannose 1-phosphate <=> Diphosphate + GDP-mannose (R00885, EC 2.7.7.13). Catalysed by mannose-1-phosphate guanylyltransferase: G4H71_17730.

[Reaction sequence 50]
1. L-Serine <=> O-Acetyl-L-serine. L-Serine + Acetyl-CoA <=> O-Acetyl-L-serine + CoA (R00586, EC 2.3.1.30). Catalysed by serine O-acetyltransferase: cysE (G4H71_12740).
2. O-Acetyl-L-serine + Hydrogen sulfide <=> L-Cysteine. O-Acetyl-L-serine + Hydrogen sulfide <=> L-Cysteine + Acetate (R00897, EC 2.5.1.47). Catalysed by cysteine synthase: cysK (G4H71_12735), G4H71_15735.

[Reaction sequence 51]
1. Acetyl-CoA <=> Acetyl phosphate. Acetyl-CoA + Orthophosphate <=> CoA + Acetyl phosphate (R00230, EC 2.3.1.8). Catalysed by phosphate acetyltransferase: pta (G4H71_14545).
2. Acetyl phosphate <=> Acetate. ATP + Acetate <=> ADP + Acetyl phosphate (R00315, EC 2.7.2.1). Catalysed by acetate kinase: G4H71_14550.

[Reaction sequence 52]
1. L-Proline <=> (S)-1-Pyrroline-5-carboxylate. L-Proline + Quinone <=> (S)-1-Pyrroline-5-carboxylate + Hydroquinone (R01253, EC 1.5.5.2). Catalysed by proline dehydrogenase: G4H71_03790.
2. (S)-1-Pyrroline-5-carboxylate <=> L-Glutamate 5-semialdehyde. L-Glutamate 5-semialdehyde <=> (S)-1-Pyrroline-5-carboxylate + H2O (R03314). Non-enzymatic.

This pathway is Metabolic pathways - Rhodococcus triatomae.
KEGG pathway rtm01100
